. (ModelSEED/MicrobiomeNotebooks): Cysteine and methionine metabolism
Organism: [Clostridium] nexile DSM 1787
17 reactions and 20 genes.
The model file names no subsystems; reactions are grouped by the subsystem or pathway that their identifiers have in BiGG, VMH, KEGG or MetaCyc, so a group may be only a fragment of its pathway.

1. acetyl-CoA:L-serine O-acetyltransferase, EC 2.3.1.30
   Acetyl-CoA + L-Serine → CoA + O-Acetyl-L-serine  (cytosol)
   Genes: IDEEIE_10975

2. O3-acetyl-L-serine:hydrogen-sulfide 2-amino-2-carboxyethyltransferase, EC 2.5.1.47, 2.5.1.65
   H2S + O-Acetyl-L-serine → Acetate + L-Cysteine  (cytosol)
   Genes: IDEEIE_12780

3. L-Cysteine:2-oxoglutarate aminotransferase, EC 2.6.1.1, 2.6.1.3
   2-Oxoglutarate + L-Cysteine ⇌ L-Glutamate + Mercaptopyruvate  (cytosol)
   Genes: IDEEIE_10940 or IDEEIE_12925 or IDEEIE_16445

4. L-Cysteate:2-oxoglutarate aminotransferase, EC 2.6.1.1
   2-Oxoglutarate + L-Cysteate ⇌ L-Glutamate + 3-Sulfopyruvate  (cytosol)
   Genes: IDEEIE_10940 or IDEEIE_12925 or IDEEIE_16445

5. O-Succinyl-L-homoserine succinate-lyase (adding cysteine), EC 2.5.1.48, 4.2.99.9
   L-Cysteine + O-Succinyl-L-homoserine → Succinate + H+ + (2R)-2-azaniumyl-4-{[(2R)-2-azaniumyl-2-carboxylatoethyl]sulfanyl}butanoate  (cytosol)
   Genes: IDEEIE_07085 or IDEEIE_09495

6. O-acetyl-L-homoserine acetate-lyase (L-homocysteine forming)
   H2S2O3 + O-Acetyl-L-homoserine + trdrd → Acetate + H+ + Sulfite + Homocysteine + trdox  (cytosol)
   Genes: IDEEIE_07085 or IDEEIE_09495

7. 5-Methyltetrahydropteroyltri-L-glutamate:L-homocysteine S-methyltransferase, EC 2.1.1.14
   Homocysteine + 5-Methyltetrahydropteroyltri-L-glutamate ⇌ L-Methionine + Tetrahydropteroyltri-L-glutamate  (cytosol)
   Genes: IDEEIE_15855

8. ATP:L-methionine S-adenosyltransferase, EC 2.5.1.6
   H2O + ATP + L-Methionine → Phosphate + PPi + S-Adenosyl-L-methionine + H+  (cytosol)
   Genes: IDEEIE_00830 or IDEEIE_06000 or IDEEIE_17140 or IDEEIE_18120

9. L-methionine methanethiol-lyase (deaminating;2-oxobutanoate-forming), EC 4.4.1.11
   H2O + L-Methionine ⇌ NH3 + 2-Oxobutyrate + MTTL  (cytosol)
   Genes: IDEEIE_09315

10. 5-Methyltetrahydrofolate:L-homocysteine S-methyltransferase, EC 2.1.1.13
   Homocysteine + 5-Methyltetrahydrofolate ⇌ L-Methionine + Tetrahydrofolate  (cytosol)
   Genes: IDEEIE_07905 or IDEEIE_07900

11. S-Adenosyl-L-homocysteine homocysteinylribohydrolase, EC 3.2.2.9
   H2O + S-Adenosyl-homocysteine ⇌ Adenine + S-Ribosylhomocysteine  (cytosol)
   Genes: IDEEIE_00595 or IDEEIE_16795

12. Methylthioadenosine methylthioribohydrolase, EC 3.2.2.16, 3.2.2.9
   H2O + 5-Methylthioadenosine ⇌ Adenine + 5-Methylthio-D-ribose  (cytosol)
   Genes: (IDEEIE_00595 or IDEEIE_16795) and (IDEEIE_00595 or IDEEIE_16795)

13. S-(5-deoxy-D-ribos-5-yl)-L-homocysteine homocysteine-lyase[(4S)-4,5-dihydroxypentan-2,3-dione-forming], EC 4.4.1.21
   S-Ribosylhomocysteine → Homocysteine + N-(3-Oxododecanoyl)homoserine lactone  (cytosol)
   Genes: IDEEIE_07480

14. O-acetyl-L-homoserine:hydrogen sulfide S-(3-amino-3-carboxypropyl)transferase, EC 2.5.1.49, 4.2.99.10
   H2S + O-Acetyl-L-homoserine → Acetate + Homocysteine  (cytosol)
   Genes: IDEEIE_07085 or IDEEIE_09495

15. S-Adenosylmethioninamine:putrescine 3-aminopropyltransferase, EC 2.5.1.16
   Putrescine + S-Adenosylmethioninamine → H+ + 5-Methylthioadenosine + Spermidine  (cytosol)
   Genes: IDEEIE_16815

16. Succinyl-CoA:L-homoserine O-succinyltransferase, EC 2.3.1.46
   Succinyl-CoA + L-Homoserine → CoA + O-Succinyl-L-homoserine  (cytosol)
   Genes: IDEEIE_10870

17. O4-succinyl-L-homoserine:hydrogen sulfide S-(3-amino-3-carboxypropyl)transferase, EC 2.5.1.-, 2.5.1.48
   H2S + O-Succinyl-L-homoserine → Succinate + Homocysteine  (cytosol)
   Genes: IDEEIE_07085 or IDEEIE_09495

Genes: IDEEIE_10975, IDEEIE_00595, IDEEIE_16795, IDEEIE_12780, IDEEIE_07085, IDEEIE_09495, IDEEIE_15855, IDEEIE_00830, IDEEIE_06000, IDEEIE_17140, IDEEIE_18120, IDEEIE_10940, IDEEIE_12925, IDEEIE_16445, IDEEIE_09315, IDEEIE_07905, IDEEIE_07900, IDEEIE_16815, IDEEIE_10870, IDEEIE_07480